De Novo Triacylglycerol Biosynthesis TG(16:0/16:0/18:2(9Z,12Z)) (SMP0073876, PW074892)

Organism: Bos taurus
Category: Metabolic

Reactions and transport
1. NADH + Dihydroxyacetone phosphate + Hydrogen Ion => NAD + Glycerol 3-phosphate; catalysed by Glycerol-3-phosphate dehydrogenase [NAD(+)], cytoplasmic (GPD1)
2. Palmityl-CoA + Glycerol 3-phosphate => Coenzyme A + LPA(16:0/0:0); catalysed by Dihydroxyacetone phosphate acyltransferase (GNPAT)
3. Transport: LPA(16:0/0:0) [Mitochondrial Outer Membrane] => LPA(16:0/0:0) [Endoplasmic Reticulum Membrane]
4. Palmityl-CoA + LPA(16:0/0:0) => Coenzyme A + PA(16:0/16:0); catalysed by 1-acyl-sn-glycerol-3-phosphate acyltransferase alpha (AGPAT1)
5. Water + PA(16:0/16:0) => DG(16:0/16:0/0:0) + Phosphate; catalysed by Lipin 1 (LPIN1)
6. Linoleoyl-CoA + DG(16:0/16:0/0:0) => Coenzyme A + TG(16:0/16:0/18:2(9Z,12Z))[iso3]; catalysed by Diacylglycerol O-acyltransferase 1 (DGAT1)

Linked pathways
Glycolysis via Dihydroxyacetone phosphate

Proteins
Glycerol-3-phosphate dehydrogenase [NAD(+)], cytoplasmic (GPD1, Q5EA88); Dihydroxyacetone phosphate acyltransferase (GNPAT, A4IF87); Lipin 1 (LPIN1, E1BPE8); Diacylglycerol O-acyltransferase 1 (DGAT1, Q8MK44); 1-acyl-sn-glycerol-3-phosphate acyltransferase alpha (AGPAT1, Q95JH2)

Metabolites
Coenzyme A; DG(16:0/16:0/0:0); Dihydroxyacetone phosphate; Glycerol 3-phosphate; Hydrogen Ion; LPA(16:0/0:0); Linoleoyl-CoA; NAD; NADH; PA(16:0/16:0); Palmityl-CoA; Phosphate; TG(16:0/16:0/18:2(9Z,12Z))[iso3]; Water

Description
A triglyceride (TG, triacylglycerol, TAG, or triacylglyceride) is an ester derived from glycerol and three fatty acids. Triglycerides are the main constituents of body fat in humans and other animals, as well as vegetable fat. They are also present in the blood to enable the bidirectional transference of adipose fat and blood glucose from the liver, and are a major component of human skin oils (Wikipedia). De novo biosynthesis of triglycerides is also known as the phosphatidic acid pathway, and it is mainly associated with the liver and adipose tissue. All membrane-localized enzymes are coloured dark green in the image. First, dihydroxyacetone phosphate (or glycerone phosphate) from glycolysis is used by the cytosolic enzyme glycerol-3-phosphate dehydrogenase [NAD(+)] to synthesize sn-glycerol 3-phosphate. Second, the mitochondrial outer membrane enzyme glycerol-3-phosphate acyltransferase esterifies an acyl-group to the sn-1 position of sn-glycerol 3-phosphate to form 1-acyl-sn-glycerol 3-phosphate (lysophosphatidic acid or LPA). The next three steps are localized to the endoplasmic reticulum membrane. The enzyme 1-acyl-sn-glycerol-3-phosphate acyltransferase converts LPA into phosphatidic acid (1,2-diacyl-sn-glycerol 3-phosphate) by esterifying an acyl-group to the sn-2 position of the glycerol backbone. Next, magnesium-dependent phosphatidate phosphatase catalyzes the conversion of phosphatidic acid into diacylglycerol. Last, the enzyme diacylglycerol O-acyltransferase synthesizes triacylglycerol from diacylglycerol and a fatty acyl-CoA.